Taurine and hypotaurine metabolism in an organism or community that the file does not name
Subsystem of Bacteroides_SEED_model (alejandrocs98/masters-thesis), a genome-scale metabolic model of an organism or community that the file does not name. It holds 3 reactions and 3 genes.
The model file names no subsystems; reactions are grouped by the subsystem or pathway that their identifiers have in BiGG, VMH, KEGG or MetaCyc, so a group may be only a fragment of its pathway.

1. ATP:acetate phosphotransferase, EC 2.7.2.1, 2.7.2.15
   ATP + Acetate <-> ADP + Acetylphosphate  (cytosol_0)
   Genes: BcWH2_00063

2. acetyl CoA phosphate acetyltransferase, EC 2.3.1.8
   Phosphate + Acetyl-CoA <-> CoA + Acetylphosphate  (cytosol_0)
   Genes: BcWH2_00064

3. L-arginine:taurine amidinotransferase, EC 2.1.4.1
   L-Arginine + Taurine <-> Ornithine + Taurocyamine  (cytosol_0)
   Genes: BcWH2_03830

Genes: BcWH2_00063, BcWH2_03830, BcWH2_00064